# Ascorbate and aldarate metabolism - Agrobacterium sp. RAC06
KEGG pathway agc00053
Organism: Agrobacterium sp. RAC06 (Prokaryotes > Bacteria > Alphaproteobacteria > Agrobacterium)
The steps and any description are KEGG's general ones. This genome's genes are matched to them by orthology.
Class: Metabolism > Carbohydrate metabolism

## UDP-GlcA/GalA biosynthesis, UDP-Glc => UDP-GlcA => UDP-GalA (module M00999, complete in this genome)
(1) UDP-glucose => UDP-glucuronate. UDP-glucose + H2O + 2 NAD+ <=> UDP-glucuronate + 2 NADH + 2 H+ (R00286, EC 1.1.1.22). Catalysed by UDPglucose 6-dehydrogenase: BSY240_1108, BSY240_4703.
(2) UDP-glucuronate <=> UDP-D-galacturonate (R01385, EC 5.1.3.6). Catalysed by UDP-glucuronate 4-epimerase: BSY240_4561, BSY240_4704.

## Further reactions
  L-Gulonate <=> L-Gulono-1,4-lactone. L-Gulono-1,4-lactone + H2O <=> L-Gulonate (R02933, EC 3.1.1.17). Catalysed by gluconolactonase: BSY240_2225, BSY240_2808.
  L-Galactose => L-Galactono-1,4-lactone. L-Galactose + NAD+ <=> L-Galactono-1,4-lactone + NADH + H+ (R07675, EC 1.1.1.122). Catalysed by D-threo-aldose 1-dehydrogenase: BSY240_3031.
  D-Glucuronolactone <=> D-Glucarate. D-Glucuronolactone + NAD+ + 2 H2O <=> D-Glucarate + NADH + H+ (R02957, EC 1.2.1.3). Catalysed by aldehyde dehydrogenase (NAD+): BSY240_2780, BSY240_4093.
  5-Dehydro-4-deoxy-D-glucarate <=> 2,5-Dioxopentanoate. 5-Dehydro-4-deoxy-D-glucarate <=> 2,5-Dioxopentanoate + H2O + CO2 (R02279, EC 4.2.1.41). Catalysed by 5-dehydro-4-deoxyglucarate dehydratase: kdgD (BSY240_2210).
  2,5-Dioxopentanoate <=> 2-Oxoglutarate. 2,5-Dioxopentanoate + NADP+ + H2O <=> 2-Oxoglutarate + NADPH + H+ (R00264, EC 1.2.1.26, 1.2.1.3). Catalysed by aldehyde dehydrogenase (NAD+): BSY240_2780, BSY240_4093; 2,5-dioxopentanoate dehydrogenase: BSY240_2905.
  D-Galacturonate => D-Galactaro-1,5-lactone. D-Galacturonate + NAD+ <=> D-Galactaro-1,5-lactone + NADH + H+ (R10841, EC 1.1.1.203). Catalysed by uronate dehydrogenase: BSY240_2208, BSY240_4503.
  D-Galactaro-1,5-lactone <=> D-Galactaro-1,4-lactone (R10846, EC 5.4.1.4). Catalysed by D-galactarolactone isomerase: BSY240_2212.
  D-Galactaro-1,4-lactone <=> 5-Dehydro-4-deoxy-D-glucarate (R10847, EC 5.5.1.27). Catalysed by D-galactarolactone cycloisomerase: BSY240_2211.
  L-Arabinonate <=> 2-Dehydro-3-deoxy-L-arabinonate. L-Arabinonate <=> 2-Dehydro-3-deoxy-L-arabinonate + H2O (R02522, EC 4.2.1.25). Catalysed by L-arabonate dehydrase: BSY240_2903.
  3-Dehydro-L-gulonate => 3-Dehydro-L-gulonate 6-phosphate. 3-Dehydro-L-gulonate + ATP <=> 3-Dehydro-L-gulonate 6-phosphate + ADP (R07127, EC 2.7.1.53). Catalysed by L-xylulokinase: BSY240_1966.

## Modules complete in this genome
  UDP-GlcA/GalA biosynthesis, UDP-Glc => UDP-GlcA => UDP-GalA (M00999)
